Glycerophospholipid metabolism in Saccharomyces cerevisiae S288C (part 2 of 2)
Subsystem of Model Exported from COBRA Toolbox (hongzhonglu/yeast_GEM_multi_omics_analysis), a genome-scale metabolic model of Saccharomyces cerevisiae S288C. It holds 156 reactions and 21 genes.

79. MLCL (2-16:1, 3-16:0, 4-16:1):PC (1-18:1, 2-18:1) acyltransferase, mitochondrial membrane (r_2627)
   monolysocardiolipin (2-16:1, 3-16:0, 4-16:1) + phosphatidylcholine (1-18:1, 2-18:1) <=> cardiolipin (1-18:1, 2-16:1, 3-16:0, 4-16:1) + 1-acylglycerophosphocholine (18:1)  (cytoplasm)
   Genes: TAZ1 [YPR140W]

80. MLCL (2-16:1, 3-18:1, 4-16:1):PC (1-18:1, 2-16:1) acyltransferase, mitochondrial membrane (r_2647)
   monolysocardiolipin (2-16:1, 3-18:1, 4-16:1) + phosphatidylcholine (1-18:1, 2-16:1) <=> cardiolipin (1-16:1, 2-16:1, 3-18:1, 4-16:1) + 1-acylglycerophosphocholine (18:1)  (cytoplasm)
   Genes: TAZ1 [YPR140W]

81. MLCL (1-16:1, 2-16:1, 4-16:1):PC (1-18:1, 2-18:1) acyltransferase, mitochondrial membrane (r_2739)
   monolysocardiolipin (1-16:1, 2-16:1, 4-16:1) + phosphatidylcholine (1-18:1, 2-18:1) <=> cardiolipin (1-16:1, 2-16:1, 3-18:1, 4-16:1) + 1-acylglycerophosphocholine (18:1)  (cytoplasm)
   Genes: TAZ1 [YPR140W]

82. MLCL (2-16:1, 3-18:1, 4-16:1):PC (1-18:1, 2-18:1) acyltransferase, mitochondrial membrane (r_2651)
   monolysocardiolipin (2-16:1, 3-18:1, 4-16:1) + phosphatidylcholine (1-18:1, 2-18:1) <=> cardiolipin (1-18:1, 2-16:1, 3-18:1, 4-16:1) + 1-acylglycerophosphocholine (18:1)  (cytoplasm)
   Genes: TAZ1 [YPR140W]

83. MLCL (2-16:1, 3-16:0, 4-18:1):PC (1-18:1, 2-18:1) acyltransferase, mitochondrial membrane (r_2659)
   monolysocardiolipin (2-16:1, 3-16:0, 4-18:1) + phosphatidylcholine (1-18:1, 2-18:1) <=> cardiolipin (1-18:1, 2-16:1, 3-16:0, 4-18:1) + 1-acylglycerophosphocholine (18:1)  (cytoplasm)
   Genes: TAZ1 [YPR140W]

84. CL (1-18:1, 2-16:1, 3-16:0, 4-18:1) phospholipase (3-position), mitochondrial membrane (r_2613)
   H2O + cardiolipin (1-18:1, 2-16:1, 3-16:0, 4-18:1) => H+ + palmitate + monolysocardiolipin (1-18:1, 2-16:1, 4-18:1)  (cytoplasm)
   Genes: CLD1 [YGR110W]

85. MLCL (1-18:0, 2-16:1, 4-18:1):PC (1-18:1, 2-16:1) acyltransferase, mitochondrial membrane (r_2759)
   monolysocardiolipin (1-18:0, 2-16:1, 4-18:1) + phosphatidylcholine (1-18:1, 2-16:1) <=> cardiolipin (1-18:0, 2-16:1, 3-16:1, 4-18:1) + 1-acylglycerophosphocholine (18:1)  (cytoplasm)
   Genes: TAZ1 [YPR140W]

86. CL (1-18:0, 2-16:1, 3-16:1, 4-18:1) phospholipase (1-position), mitochondrial membrane (r_2595)
   H2O + cardiolipin (1-18:0, 2-16:1, 3-16:1, 4-18:1) => H+ + monolysocardiolipin (2-16:1, 3-16:1, 4-18:1) + stearate  (cytoplasm)
   Genes: CLD1 [YGR110W]

87. lysoPC acyltransferase (1-18:1, 2-16:1), mitochondrial membrane (r_2818)
   1-acylglycerophosphocholine (18:1) + palmitoleoyl-CoA(4-) => phosphatidylcholine (1-18:1, 2-16:1) + CoA  (cytoplasm)

88. lysoPC acyltransferase (1-18:1, 2-18:1), mitochondrial membrane (r_2819)
   1-acylglycerophosphocholine (18:1) + oleoyl-CoA => phosphatidylcholine (1-18:1, 2-18:1) + CoA  (cytoplasm)

89. lysoPC acyltransferase (1-16:0, 2-16:1), mitochondrial membrane (r_2812)
   1-acylglycerophosphocholine (16:0) + palmitoleoyl-CoA(4-) => phosphatidylcholine (1-16:0, 2-16:1) + CoA  (cytoplasm)

90. lysoPC acyltransferase (1-16:0, 2-18:1), mitochondrial membrane (r_2813)
   1-acylglycerophosphocholine (16:0) + oleoyl-CoA => phosphatidylcholine (1-16:0, 2-18:1) + CoA  (cytoplasm)

91. CL (1-16:0, 2-16:1, 3-16:1, 4-16:1) phospholipase (1-position), mitochondrial membrane (r_2585)
   H2O + cardiolipin (1-16:0, 2-16:1, 3-16:1, 4-16:1) => H+ + palmitate + monolysocardiolipin (2-16:1, 3-16:1, 4-16:1)  (cytoplasm)
   Genes: CLD1 [YGR110W]

92. CL (1-16:0, 2-16:1, 3-18:0, 4-16:1) phospholipase (1-position), mitochondrial membrane (r_2586)
   H2O + cardiolipin (1-16:0, 2-16:1, 3-18:0, 4-16:1) => H+ + palmitate + monolysocardiolipin (2-16:1, 3-18:0, 4-16:1)  (cytoplasm)
   Genes: CLD1 [YGR110W]

93. CL (1-16:0, 2-16:1, 3-18:1, 4-16:1) phospholipase (1-position), mitochondrial membrane (r_2587)
   H2O + cardiolipin (1-16:0, 2-16:1, 3-18:1, 4-16:1) => H+ + palmitate + monolysocardiolipin (2-16:1, 3-18:1, 4-16:1)  (cytoplasm)
   Genes: CLD1 [YGR110W]

94. CL (1-16:0, 2-16:1, 3-16:0, 4-18:1) phospholipase (1-position), mitochondrial membrane (r_2588)
   H2O + cardiolipin (1-16:0, 2-16:1, 3-16:0, 4-18:1) => H+ + palmitate + monolysocardiolipin (2-16:1, 3-16:0, 4-18:1)  (cytoplasm)
   Genes: CLD1 [YGR110W]

95. CL (1-16:0, 2-16:1, 3-16:1, 4-18:1) phospholipase (1-position), mitochondrial membrane (r_2589)
   H2O + cardiolipin (1-16:0, 2-16:1, 3-16:1, 4-18:1) => H+ + palmitate + monolysocardiolipin (2-16:1, 3-16:1, 4-18:1)  (cytoplasm)
   Genes: CLD1 [YGR110W]

96. CL (1-18:0, 2-16:1, 3-16:0, 4-16:1) phospholipase (1-position), mitochondrial membrane (r_2590)
   H2O + cardiolipin (1-18:0, 2-16:1, 3-16:0, 4-16:1) => H+ + monolysocardiolipin (2-16:1, 3-16:0, 4-16:1) + stearate  (cytoplasm)
   Genes: CLD1 [YGR110W]

97. CL (1-18:0, 2-16:1, 3-16:1, 4-16:1) phospholipase (1-position), mitochondrial membrane (r_2591)
   H2O + cardiolipin (1-18:0, 2-16:1, 3-16:1, 4-16:1) => H+ + monolysocardiolipin (2-16:1, 3-16:1, 4-16:1) + stearate  (cytoplasm)
   Genes: CLD1 [YGR110W]

98. CL (1-18:0, 2-16:1, 3-18:1, 4-16:1) phospholipase (1-position), mitochondrial membrane (r_2593)
   H2O + cardiolipin (1-18:0, 2-16:1, 3-18:1, 4-16:1) => H+ + monolysocardiolipin (2-16:1, 3-18:1, 4-16:1) + stearate  (cytoplasm)
   Genes: CLD1 [YGR110W]

99. CL (1-18:0, 2-16:1, 3-16:0, 4-18:1) phospholipase (1-position), mitochondrial membrane (r_2594)
   H2O + cardiolipin (1-18:0, 2-16:1, 3-16:0, 4-18:1) => H+ + monolysocardiolipin (2-16:1, 3-16:0, 4-18:1) + stearate  (cytoplasm)
   Genes: CLD1 [YGR110W]

100. CL (1-16:0, 2-18:1, 3-16:0, 4-16:1) phospholipase (1-position), mitochondrial membrane (r_2596)
   H2O + cardiolipin (1-16:0, 2-18:1, 3-16:0, 4-16:1) => H+ + palmitate + monolysocardiolipin (2-18:1, 3-16:0, 4-16:1)  (cytoplasm)
   Genes: CLD1 [YGR110W]

101. CL (1-16:0, 2-18:1, 3-16:1, 4-16:1) phospholipase (1-position), mitochondrial membrane (r_2597)
   H2O + cardiolipin (1-16:0, 2-18:1, 3-16:1, 4-16:1) => H+ + palmitate + monolysocardiolipin (2-18:1, 3-16:1, 4-16:1)  (cytoplasm)
   Genes: CLD1 [YGR110W]

102. CL (1-16:0, 2-18:1, 3-18:0, 4-16:1) phospholipase (1-position), mitochondrial membrane (r_2598)
   H2O + cardiolipin (1-16:0, 2-18:1, 3-18:0, 4-16:1) => H+ + palmitate + monolysocardiolipin (2-18:1, 3-18:0, 4-16:1)  (cytoplasm)
   Genes: CLD1 [YGR110W]

103. CL (1-16:0, 2-18:1, 3-18:1, 4-16:1) phospholipase (1-position), mitochondrial membrane (r_2599)
   H2O + cardiolipin (1-16:0, 2-18:1, 3-18:1, 4-16:1) => H+ + palmitate + monolysocardiolipin (2-18:1, 3-18:1, 4-16:1)  (cytoplasm)
   Genes: CLD1 [YGR110W]

104. CL (1-16:0, 2-18:1, 3-16:1, 4-18:1) phospholipase (1-position), mitochondrial membrane (r_2601)
   H2O + cardiolipin (1-16:0, 2-18:1, 3-16:1, 4-18:1) => H+ + palmitate + monolysocardiolipin (2-18:1, 3-16:1, 4-18:1)  (cytoplasm)
   Genes: CLD1 [YGR110W]

105. CL (1-16:0, 2-16:1, 3-16:0, 4-16:1) phospholipase (3-position), mitochondrial membrane (r_2602)
   H2O + cardiolipin (1-16:0, 2-16:1, 3-16:0, 4-16:1) => H+ + palmitate + monolysocardiolipin (1-16:0, 2-16:1, 4-16:1)  (cytoplasm)
   Genes: CLD1 [YGR110W]

106. CL (1-16:0, 2-16:1, 3-18:0, 4-16:1) phospholipase (3-position), mitochondrial membrane (r_2603)
   H2O + cardiolipin (1-16:0, 2-16:1, 3-18:0, 4-16:1) => H+ + stearate + monolysocardiolipin (1-16:0, 2-16:1, 4-16:1)  (cytoplasm)
   Genes: CLD1 [YGR110W]

107. CL (1-16:0, 2-16:1, 3-16:0, 4-18:1) phospholipase (3-position), mitochondrial membrane (r_2604)
   H2O + cardiolipin (1-16:0, 2-16:1, 3-16:0, 4-18:1) => H+ + palmitate + monolysocardiolipin (1-16:0, 2-16:1, 4-18:1)  (cytoplasm)
   Genes: CLD1 [YGR110W]

108. CL (1-16:1, 2-16:1, 3-16:0, 4-16:1) phospholipase (3-position), mitochondrial membrane (r_2605)
   H2O + cardiolipin (1-16:1, 2-16:1, 3-16:0, 4-16:1) => H+ + palmitate + monolysocardiolipin (1-16:1, 2-16:1, 4-16:1)  (cytoplasm)
   Genes: CLD1 [YGR110W]

109. CL (1-16:1, 2-16:1, 3-18:0, 4-16:1) phospholipase (3-position), mitochondrial membrane (r_2606)
   H2O + cardiolipin (1-16:1, 2-16:1, 3-18:0, 4-16:1) => H+ + stearate + monolysocardiolipin (1-16:1, 2-16:1, 4-16:1)  (cytoplasm)
   Genes: CLD1 [YGR110W]

110. CL (1-16:1, 2-16:1, 3-16:0, 4-18:1) phospholipase (3-position), mitochondrial membrane (r_2607)
   H2O + cardiolipin (1-16:1, 2-16:1, 3-16:0, 4-18:1) => H+ + palmitate + monolysocardiolipin (1-16:1, 2-16:1, 4-18:1)  (cytoplasm)
   Genes: CLD1 [YGR110W]

111. CL (1-18:0, 2-16:1, 3-16:0, 4-16:1) phospholipase (3-position), mitochondrial membrane (r_2608)
   H2O + cardiolipin (1-18:0, 2-16:1, 3-16:0, 4-16:1) => H+ + palmitate + monolysocardiolipin (1-18:0, 2-16:1, 4-16:1)  (cytoplasm)
   Genes: CLD1 [YGR110W]

112. CL (1-18:0, 2-16:1, 3-16:0, 4-18:1) phospholipase (3-position), mitochondrial membrane (r_2610)
   H2O + cardiolipin (1-18:0, 2-16:1, 3-16:0, 4-18:1) => H+ + palmitate + monolysocardiolipin (1-18:0, 2-16:1, 4-18:1)  (cytoplasm)
   Genes: CLD1 [YGR110W]

113. CL (1-18:1, 2-16:1, 3-18:0, 4-16:1) phospholipase (3-position), mitochondrial membrane (r_2612)
   H2O + cardiolipin (1-18:1, 2-16:1, 3-18:0, 4-16:1) => H+ + stearate + monolysocardiolipin (1-18:1, 2-16:1, 4-16:1)  (cytoplasm)
   Genes: CLD1 [YGR110W]

114. CL (1-16:0, 2-18:1, 3-16:0, 4-16:1) phospholipase (3-position), mitochondrial membrane (r_2614)
   H2O + cardiolipin (1-16:0, 2-18:1, 3-16:0, 4-16:1) => H+ + palmitate + monolysocardiolipin (1-16:0, 2-18:1, 4-16:1)  (cytoplasm)
   Genes: CLD1 [YGR110W]

115. CL (1-16:0, 2-18:1, 3-18:0, 4-16:1) phospholipase (3-position), mitochondrial membrane (r_2615)
   H2O + cardiolipin (1-16:0, 2-18:1, 3-18:0, 4-16:1) => H+ + stearate + monolysocardiolipin (1-16:0, 2-18:1, 4-16:1)  (cytoplasm)
   Genes: CLD1 [YGR110W]

116. CL (1-16:1, 2-18:1, 3-16:0, 4-16:1) phospholipase (3-position), mitochondrial membrane (r_2617)
   H2O + cardiolipin (1-16:1, 2-18:1, 3-16:0, 4-16:1) => H+ + palmitate + monolysocardiolipin (1-16:1, 2-18:1, 4-16:1)  (cytoplasm)
   Genes: CLD1 [YGR110W]

117. CL (1-16:1, 2-18:1, 3-18:0, 4-16:1) phospholipase (3-position), mitochondrial membrane (r_2618)
   H2O + cardiolipin (1-16:1, 2-18:1, 3-18:0, 4-16:1) => H+ + stearate + monolysocardiolipin (1-16:1, 2-18:1, 4-16:1)  (cytoplasm)
   Genes: CLD1 [YGR110W]

118. CL (1-16:1, 2-18:1, 3-16:0, 4-18:1) phospholipase (3-position), mitochondrial membrane (r_2619)
   H2O + cardiolipin (1-16:1, 2-18:1, 3-16:0, 4-18:1) => H+ + palmitate + monolysocardiolipin (1-16:1, 2-18:1, 4-18:1)  (cytoplasm)
   Genes: CLD1 [YGR110W]

119. lysoPC acyltransferase (1-18:0, 2-16:1), mitochondrial membrane (r_2816)
   1-acylglycerophosphocholine (18:0) + palmitoleoyl-CoA(4-) => phosphatidylcholine (1-18:0, 2-16:1) + CoA  (cytoplasm)

120. lysoPC acyltransferase (1-18:0, 2-18:1), mitochondrial membrane (r_2817)
   1-acylglycerophosphocholine (18:0) + oleoyl-CoA => phosphatidylcholine (1-18:0, 2-18:1) + CoA  (cytoplasm)

121. PE phospholipase B (1-16:0, 2-16:1), cell envelope (r_3046)
   H2O + phosphatidylethanolamine (1-16:0, 2-16:1) => H+ + palmitoleate + 1-acylglycerophosphoethanolamine (16:0)  (cytoplasm)
   Genes: PLB2 [YMR006C] or PLB1 [YMR008C]

122. LPE phospholipase B (16:0), cell envelope (r_3054)
   H2O + 1-acylglycerophosphoethanolamine (16:0) => H+ + palmitate + sn-glycero-3-phosphoethanolamine  (cytoplasm)
   Genes: PLB2 [YMR006C] or PLB1 [YMR008C]

123. PE phospholipase B (1-16:1, 2-16:1), cell envelope (r_3047)
   H2O + phosphatidylethanolamine (1-16:1, 2-16:1) => H+ + palmitoleate + 1-acylglycerophosphoethanolamine (16:1)  (cytoplasm)
   Genes: PLB2 [YMR006C] or PLB1 [YMR008C]

124. LPE phospholipase B (16:1), cell envelope (r_3055)
   H2O + 1-acylglycerophosphoethanolamine (16:1) => H+ + palmitoleate + sn-glycero-3-phosphoethanolamine  (cytoplasm)
   Genes: PLB2 [YMR006C] or PLB1 [YMR008C]

125. PE phospholipase B (1-18:0, 2-16:1), cell envelope (r_3048)
   H2O + phosphatidylethanolamine (1-18:0, 2-16:1) => H+ + palmitoleate + 1-acylglycerophosphoethanolamine (18:0)  (cytoplasm)
   Genes: PLB2 [YMR006C] or PLB1 [YMR008C]

126. LPE phospholipase B (18:0), cell envelope (r_3056)
   H2O + 1-acylglycerophosphoethanolamine (18:0) => H+ + stearate + sn-glycero-3-phosphoethanolamine  (cytoplasm)
   Genes: PLB2 [YMR006C] or PLB1 [YMR008C]

127. PE phospholipase B (1-18:1, 2-16:1), cell envelope (r_3049)
   H2O + phosphatidylethanolamine (1-18:1, 2-16:1) => H+ + palmitoleate + 1-acylglycerophosphoethanolamine (18:1)  (cytoplasm)
   Genes: PLB2 [YMR006C] or PLB1 [YMR008C]

128. LPE phospholipase B (18:1), cell envelope (r_3057)
   H2O + 1-acylglycerophosphoethanolamine (18:1) => H+ + oleate + sn-glycero-3-phosphoethanolamine  (cytoplasm)
   Genes: PLB2 [YMR006C] or PLB1 [YMR008C]

129. PE phospholipase B (1-16:0, 2-18:1), cell envelope (r_3050)
   H2O + phosphatidylethanolamine (1-16:0, 2-18:1) => H+ + oleate + 1-acylglycerophosphoethanolamine (16:0)  (cytoplasm)
   Genes: PLB2 [YMR006C] or PLB1 [YMR008C]

130. PE phospholipase B (1-16:1, 2-18:1), cell envelope (r_3051)
   H2O + phosphatidylethanolamine (1-16:1, 2-18:1) => H+ + oleate + 1-acylglycerophosphoethanolamine (16:1)  (cytoplasm)
   Genes: PLB2 [YMR006C] or PLB1 [YMR008C]

131. PE phospholipase B (1-18:0, 2-18:1), cell envelope (r_3052)
   H2O + phosphatidylethanolamine (1-18:0, 2-18:1) => H+ + oleate + 1-acylglycerophosphoethanolamine (18:0)  (cytoplasm)
   Genes: PLB2 [YMR006C] or PLB1 [YMR008C]

132. PE phospholipase B (1-18:1, 2-18:1), cell envelope (r_3053)
   H2O + phosphatidylethanolamine (1-18:1, 2-18:1) => H+ + oleate + 1-acylglycerophosphoethanolamine (18:1)  (cytoplasm)
   Genes: PLB2 [YMR006C] or PLB1 [YMR008C]

133. PS phospholipase B (1-16:0, 2-16:1), cell envelope (r_3058)
   H2O + phosphatidyl-L-serine (1-16:0, 2-16:1) => H+ + palmitoleate + 1-acylglycerophosphoserine (16:0)  (cytoplasm)
   Genes: PLB2 [YMR006C] or PLB3 [YOL011W]

134. LPS phospholipase B (16:0), cell envelope (r_3066)
   H2O + 1-acylglycerophosphoserine (16:0) => H+ + palmitate + sn-glycero-3-phosphoserine  (cytoplasm)
   Genes: PLB2 [YMR006C] or PLB3 [YOL011W]

135. PS phospholipase B (1-16:1, 2-16:1), cell envelope (r_3059)
   H2O + phosphatidyl-L-serine (1-16:1, 2-16:1) => H+ + palmitoleate + 1-acylglycerophosphoserine (16:1)  (cytoplasm)
   Genes: PLB2 [YMR006C] or PLB3 [YOL011W]

136. LPS phospholipase B (16:1), cell envelope (r_3067)
   H2O + 1-acylglycerophosphoserine (16:1) => H+ + palmitoleate + sn-glycero-3-phosphoserine  (cytoplasm)
   Genes: PLB2 [YMR006C] or PLB3 [YOL011W]

137. PS phospholipase B (1-18:0, 2-16:1), cell envelope (r_3060)
   H2O + phosphatidyl-L-serine (1-18:0, 2-16:1) => H+ + palmitoleate + 1-acylglycerophosphoserine (18:0)  (cytoplasm)
   Genes: PLB2 [YMR006C] or PLB3 [YOL011W]

138. LPS phospholipase B (18:0), cell envelope (r_3068)
   H2O + 1-acylglycerophosphoserine (18:0) => H+ + stearate + sn-glycero-3-phosphoserine  (cytoplasm)
   Genes: PLB2 [YMR006C] or PLB3 [YOL011W]

139. PS phospholipase B (1-18:1, 2-16:1), cell envelope (r_3061)
   H2O + phosphatidyl-L-serine (1-18:1, 2-16:1) => H+ + palmitoleate + 1-acylglycerophosphoserine (18:1)  (cytoplasm)
   Genes: PLB2 [YMR006C] or PLB3 [YOL011W]

140. LPS phospholipase B (18:1), cell envelope (r_3069)
   H2O + 1-acylglycerophosphoserine (18:1) => H+ + oleate + sn-glycero-3-phosphoserine  (cytoplasm)
   Genes: PLB2 [YMR006C] or PLB3 [YOL011W]

141. PS phospholipase B (1-16:0, 2-18:1), cell envelope (r_3062)
   H2O + phosphatidyl-L-serine (1-16:0, 2-18:1) => H+ + oleate + 1-acylglycerophosphoserine (16:0)  (cytoplasm)
   Genes: PLB2 [YMR006C] or PLB3 [YOL011W]

142. PS phospholipase B (1-16:1, 2-18:1), cell envelope (r_3063)
   H2O + phosphatidyl-L-serine (1-16:1, 2-18:1) => H+ + oleate + 1-acylglycerophosphoserine (16:1)  (cytoplasm)
   Genes: PLB2 [YMR006C] or PLB3 [YOL011W]

143. PS phospholipase B (1-18:0, 2-18:1), cell envelope (r_3064)
   H2O + phosphatidyl-L-serine (1-18:0, 2-18:1) => H+ + oleate + 1-acylglycerophosphoserine (18:0)  (cytoplasm)
   Genes: PLB2 [YMR006C] or PLB3 [YOL011W]

144. PS phospholipase B (1-18:1, 2-18:1), cell envelope (r_3065)
   H2O + phosphatidyl-L-serine (1-18:1, 2-18:1) => H+ + oleate + 1-acylglycerophosphoserine (18:1)  (cytoplasm)
   Genes: PLB2 [YMR006C] or PLB3 [YOL011W]

145. PI phospholipase B (1-16:0, 2-16:1), cell envelope (r_3070)
   1-phosphatidyl-1D-myo-inositol (1-16:0, 2-16:1) + H2O => H+ + palmitoleate + 1-acylglycerophosphoinositol (16:0)  (cytoplasm)
   Genes: PLB3 [YOL011W]

146. LPI phospholipase B (16:0), cell envelope (r_3078)
   H2O + 1-acylglycerophosphoinositol (16:0) => 2 H+ + palmitate + 1-(sn-glycero-3-phospho)-1D-myo-inositol  (cytoplasm)
   Genes: PLB3 [YOL011W]
   Note: model.S(600,1752) curated (PR #222)

147. PI phospholipase B (1-16:1, 2-16:1), cell envelope (r_3071)
   1-phosphatidyl-1D-myo-inositol (1-16:1, 2-16:1) + H2O => H+ + palmitoleate + 1-acylglycerophosphoinositol (16:1)  (cytoplasm)
   Genes: PLB3 [YOL011W]

148. PI phospholipase B (1-18:0, 2-16:1), cell envelope (r_3072)
   1-phosphatidyl-1D-myo-inositol (1-18:0, 2-16:1) + H2O => H+ + palmitoleate + 1-acylglycerophosphoinositol (18:0)  (cytoplasm)
   Genes: PLB3 [YOL011W]

149. PI phospholipase B (1-18:1, 2-16:1), cell envelope (r_3073)
   1-phosphatidyl-1D-myo-inositol (1-18:1, 2-16:1) + H2O => H+ + palmitoleate + 1-acylglycerophosphoinositol (18:1)  (cytoplasm)
   Genes: PLB3 [YOL011W]

150. PG phospholipase C (1-16:0, 2-16:1), mitochondrial membrane (r_3098)
   H2O + phosphatidylglycerol (1-16:0, 2-16:1) => 2 H+ + glycerol 3-phosphate + diglyceride (1-16:0, 2-16:1)  (cytoplasm)
   Genes: PGC1 [YPL206C]
   Note: model.S(1588,1772) curated (PR #222)

151. phosphatidylglycerolphosphate synthase (1-18:0, 2-16:1), mitochondrial membrane (r_2538)
   CDP-diacylglycerol (1-18:0, 2-16:1) + glycerol 3-phosphate => CMP + 3-(3-sn-phosphatidyl)-sn-glycerol 1-phosphate (1-18:0, 2-16:1)  (cytoplasm)
   Genes: PGS1 [YCL004W]
   Note: model.S(1588,1230) curated (PR #222)

152. PGP phosphatase (1-18:0, 2-16:1), mitochondrial membrane (r_2544)
   3-(3-sn-phosphatidyl)-sn-glycerol 1-phosphate (1-18:0, 2-16:1) + H2O => 2 H+ + phosphate + phosphatidylglycerol (1-18:0, 2-16:1)  (cytoplasm)
   Genes: GEP4 [YHR100C]
   Note: model.S(1588,1236) curated (PR #222)

153. CL synthase (1-18:0, 2-16:1, 3-18:0, 4-16:1), mitochondrial membrane (r_2562)
   CDP-diacylglycerol (1-18:0, 2-16:1) + phosphatidylglycerol (1-18:0, 2-16:1) => 2 H+ + CMP + cardiolipin (1-18:0, 2-16:1, 3-18:0, 4-16:1)  (cytoplasm)
   Genes: CRD1 [YDL142C]
   Note: model.S(1588,1254) curated (PR #222)

154. CL (1-18:0, 2-16:1, 3-18:0, 4-16:1) phospholipase (1-position), mitochondrial membrane (r_2592)
   H2O + cardiolipin (1-18:0, 2-16:1, 3-18:0, 4-16:1) => H+ + monolysocardiolipin (2-16:1, 3-18:0, 4-16:1) + stearate  (cytoplasm)
   Genes: CLD1 [YGR110W]

155. CL (1-18:0, 2-16:1, 3-18:0, 4-16:1) phospholipase (3-position), mitochondrial membrane (r_2609)
   H2O + cardiolipin (1-18:0, 2-16:1, 3-18:0, 4-16:1) => H+ + stearate + monolysocardiolipin (1-18:0, 2-16:1, 4-16:1)  (cytoplasm)
   Genes: CLD1 [YGR110W]

156. PC phospholipase D (1-18:1, 2-16:1), cell envelope (r_3107)
   H+ + H2O + phosphatidylcholine (1-18:1, 2-16:1) => choline + phosphatidate (1-18:1, 2-16:1)  (cytoplasm)
   Genes: SPO14 [YKR031C]
   Note: model.S(600,1781) curated (PR #222)